AGORA2 Bacillus cereus BAG6X1 2: Pentose and glucuronate interconversions
Organism: Bacillus cereus BAG6X1 2
16 reactions and 35 genes.

1. 2,5-dioxopentanoate:NADP+ 5-oxidoreductase, EC 1.2.1.3, 1.2.1.26
   2,5-Dioxopentanoate + H2O + NADP+ ⇌ 2-Oxoglutarate + 2 H+ + NADPH  (cytosol)
   Genes: IEQ_RS03880

2. L-arabinitol:NADP oxidoreductase, EC 1.1.1.21
   L-arabinitol + NADP+ ⇌ L-arabinose + H+ + NADPH  (cytosol)
   Genes: IEQ_RS00585 or IEQ_RS23570 or IEQ_RS17500

3. L-arabinose isomerase, EC 5.3.1.4
   L-arabinose ⇌ L-Ribulose  (cytosol)
   Genes: WP_002203776.1 or IEQ_RS13825 or IEQ_RS12670 or IEQ_RS24705

4. 2-dehydro-3-deoxygluconokinase, EC 2.7.1.178, 2.7.1.45
   2-Dehydro-3-deoxy-D-gluconate + ATP → 2-Dehydro-3-deoxy-D-gluconate 6-phosphate + ADP + H+  (cytosol)
   Genes: IEQ_RS24725 or IEQ_RS03195

5. D ribose aldose ketose isomerase
   D-ribose ⇌ D-ribulose  (cytosol)
   Genes: IEQ_RS05195

6. GDP-L-galactose phosphorylase
   phosphate + GDP-L-galactose ⇌ D-galactopyranose 1-phosphate + GDP + H+  (cytosol)
   Genes: WP_002117718.1

7. L-Galactono-1,4-lactone:oxygen 3-oxidoreductase
   L-Galactono-1,4-lactone + O2 ⇌ L-ascorbate + Hydrogen peroxide + H+  (cytosol)
   Genes: WP_002119397.1 or WP_002116831.1

8. D-Galactono-1,4-lactone hydroxyacylhydrolase
   gamma-D-Galactonolactone + H2O ⇌ D-Galactonate + H+  (cytosol)
   Genes: WP_002029319.1

9. ATP:D-galacturonate 1-phosphotransferase
   ATP + D-Galacturonate ⇌ ADP + D-Galacturonate 1-phosphate  (cytosol)
   Genes: IEQ_RS12800 or WP_002120305.1 or WP_002122682.1 or WP_002120401.1 or IEQ_RS13035

10. glucuronate isomerase (D-glucuronate), EC 5.3.1.12
   D-glucuronate ⇌ D-Fructuronate  (cytosol)
   Genes: WP_002117471.1

11. glucuronate isomerase (D-galacturonate), EC 5.3.1.12
   D-Galacturonate ⇌ D-Tagaturonate  (cytosol)
   Genes: WP_002117471.1

12. L-ribulose-5-phosphate 3-epimerase, EC 5.1.3.22, 5.-.-.-
   L-Ribulose 5-phosphate ⇌ L-Xylulose 5-phosphate  (cytosol)
   Genes: 1053195.3.3335_38.peg

13. Rhamnulokinase, EC 2.7.1.5
   ATP + L-xylulose ⇌ ADP + H+ + L-Xylulose 1-phosphate  (cytosol)
   Genes: WP_002120541.1 or IEQ_RS13335

14. UDP galactose:undecaprenyl-phosphate galactose phosphotransferase
   Undecaprenyl phosphate + UDP-D-galactose(2-) ⇌ alpha-D-Galactosyl-diphosphoundecaprenol + UMP  (cytosol)
   Genes: IEQ_RS07015 or IEQ_RS25420 or IEQ_RS22745

15. UDPglucoseNAD+ oxidoreductase, EC 1.1.1.22
   H2O + 2 NAD+ + UDPglucose ⇌ 3 H+ + 2 NADH + UDP-D-glucuronate  (cytosol)
   Genes: WP_002123984.1 or IEQ_RS01940 or IEQ_RS25405 or WP_002121674.1 or IEQ_RS23090 or IEQ_RS15830

16. xylose isomerase, EC 5.3.1.5
   aldehydo-D-xylose ⇌ D-xylulose  (cytosol)
   Genes: IEQ_RS24585 or WP_002124442.1